iCTH775 (maranasgroup/iCTH669): One carbon pool by folate
Organism: an organism or community that the file does not name
5 reactions and 4 genes.
The model file names no subsystems; reactions are grouped by the subsystem or pathway that their identifiers have in BiGG, VMH, KEGG or MetaCyc, so a group may be only a fragment of its pathway.

1. 5-Formyltetrahydrofolate cyclo-ligase (ADP-forming) (FTCL), EC 6.3.3.2
   5 Formyltetrahydrofolate c + ATP_c -> ADP_c + 5 10 Methenyltetrahydrofolate c + Phosphate_c  (cytosol)
   Genes: CLO1313_RS04920_CDS_1 [CLO1313_RS04920]
   KEGG R02301; MetaNetX MNXR55443

2. N2-Formyl-N1-(5-phospho-D-ribosyl)glycinamide formyltransferase, chloroplast (FGFTh), EC 2.1.2.2
   GAR_c + H2O_c + 5 10 Methenyltetrahydrofolate c -> N Formyl GAR c + 2 H plus c + Tetrahydrofolate_c  (cytosol)
   Genes: CLO1313_RS05155_CDS_1 [CLO1313_RS05155]
   Rhea 31131, 31132, 31133, 31134; KEGG R04326; MetaNetX MNXR15637

3. Dihydrofolate reductase (NAD+) (DHFR2i), EC 1.5.1.3
   Dihydrofolate_c + H plus c + NADH_c -> NAD_c + Tetrahydrofolate_c  (cytosol)
   Genes: CLO1313_RS05255_CDS_1 [CLO1313_RS05255]
   KEGG R00936; MetaNetX MNXR14705

4. 5-methyltetrahydrofolate:NADP+ oxidoreductase (MTHFO_nadp), EC 1.5.1.20
   H plus c + 5 10 Methylenetetrahydrofolate c + NADPH_c -> 5 Methyltetrahydrofolate c + NADP_c  (cytosol)
   Genes: CLO1313_RS10810_CDS_1 [CLO1313_RS10810]
   Rhea 19817, 19818, 19819, 19820; KEGG R01224; MetaNetX MNXR3645

5. 5-methyltetrahydrofolate:NAD+ oxidoreductase (MTHFO), EC 1.5.1.20
   H plus c + 5 10 Methylenetetrahydrofolate c + NADH_c -> 5 Methyltetrahydrofolate c + NAD_c  (cytosol)
   Genes: CLO1313_RS10810_CDS_1 [CLO1313_RS10810]
   Rhea 19821, 19822, 19823, 19824; KEGG R07168; MetaNetX MNXR3644